Benzoate degradation - Xanthomonas hortorum
KEGG pathway xhr00362
Organism: Xanthomonas hortorum (Prokaryotes > Bacteria > other Gammaproteobacteria > Xanthomonas)
Projected from a reference pathway through KEGG orthologs, so not all of it need apply to this organism.
Class: Metabolism > Xenobiotics biodegradation and metabolism

Reactions:
- 2-Oxo-2,3-dihydrofuran-5-acetate => 3-Oxoadipate. 2-Oxo-2,3-dihydrofuran-5-acetate + H2O <=> 3-Oxoadipate (R02991, EC 3.1.1.24). Catalysed by 3-oxoadipate enol-lactonase: XJ27_17665.
- 2-Hydroxy-2,4-pentadienoate => 4-Hydroxy-2-oxopentanoate. 2-Hydroxy-2,4-pentadienoate + H2O <=> 4-Hydroxy-2-oxopentanoate (R02601, EC 4.2.1.80). Catalysed by 2-keto-4-pentenoate hydratase: XJ27_16490.
- 3-Oxoadipyl-CoA => Succinyl-CoA + Acetyl-CoA. Succinyl-CoA + Acetyl-CoA <=> CoA + 3-Oxoadipyl-CoA (R00829, EC 2.3.1.16, 2.3.1.174). Catalysed by acetyl-CoA acyltransferase: XJ27_03500; 3-oxoadipyl-CoA thiolase: XJ27_17645.
- 3,4-Dihydroxybenzoate => 3-Carboxy-cis,cis-muconate. 3,4-Dihydroxybenzoate + Oxygen <=> 3-Carboxy-cis,cis-muconate (R01631, EC 1.13.11.3). Catalysed by protocatechuate 3,4-dioxygenase, alpha subunit: XJ27_17655; protocatechuate 3,4-dioxygenase, beta subunit: XJ27_17650.
- 3-Carboxy-cis,cis-muconate => 2-Carboxy-2,5-dihydro-5-oxofuran-2-acetate. 2-Carboxy-2,5-dihydro-5-oxofuran-2-acetate <=> 3-Carboxy-cis,cis-muconate (R03307, EC 5.5.1.2). Catalysed by 3-carboxy-cis,cis-muconate cycloisomerase: XJ27_17660.
- 2-Carboxy-2,5-dihydro-5-oxofuran-2-acetate <=> 2-Oxo-2,3-dihydrofuran-5-acetate. 2-Carboxy-2,5-dihydro-5-oxofuran-2-acetate <=> 2-Oxo-2,3-dihydrofuran-5-acetate + CO2 (R03470, EC 4.1.1.44). Catalysed by 4-carboxymuconolactone decarboxylase: XJ27_17670.
- Parapyruvate => Pyruvate. Parapyruvate <=> 2 Pyruvate (R00008, EC 4.1.3.17). Catalysed by 4-hydroxy-4-methyl-2-oxoglutarate aldolase: XJ27_14465.
- 4-Hydroxybenzoate <=> 3,4-Dihydroxybenzoate. 4-Hydroxybenzoate + Oxygen + NADPH + H+ <=> 3,4-Dihydroxybenzoate + NADP+ + H2O (R01298, EC 1.14.13.2). Catalysed by p-hydroxybenzoate 3-monooxygenase: XJ27_17590.
- 3-Hydroxypimeloyl-CoA => 3-Oxopimeloyl-CoA. 3-Hydroxypimeloyl-CoA + NAD+ <=> 3-Oxopimeloyl-CoA + NADH + H+ (R05305, EC 1.1.1.35). Catalysed by 3-hydroxyacyl-CoA dehydrogenase / enoyl-CoA hydratase / 3-hydroxybutyryl-CoA epimerase: XJ27_08480; 3-hydroxyacyl-CoA dehydrogenase: XJ27_03505.
- 3-Oxopimeloyl-CoA => Glutaryl-CoA. 3-Oxopimeloyl-CoA + CoA <=> Glutaryl-CoA + Acetyl-CoA (R05586, EC 2.3.1.16). Catalysed by acetyl-CoA acyltransferase: XJ27_03500.
- Glutaryl-CoA => Crotonoyl-CoA. Glutaryl-CoA + Electron-transferring flavoprotein <=> Crotonoyl-CoA + Reduced electron-transferring flavoprotein + CO2 (R02488, EC 1.3.8.6). Catalysed by glutaryl-CoA dehydrogenase: XJ27_07635.
- Crotonoyl-CoA => (S)-3-Hydroxybutanoyl-CoA. (S)-3-Hydroxybutanoyl-CoA <=> Crotonoyl-CoA + H2O (R03026, EC 4.2.1.17). Catalysed by 3-hydroxyacyl-CoA dehydrogenase / enoyl-CoA hydratase / 3-hydroxybutyryl-CoA epimerase: XJ27_08480.
- Acetoacetyl-CoA => Acetyl-CoA. 2 Acetyl-CoA <=> CoA + Acetoacetyl-CoA (R00238, EC 2.3.1.16, 2.3.1.9). Catalysed by acetyl-CoA C-acetyltransferase: XJ27_08320, XJ27_16745; acetyl-CoA acyltransferase: XJ27_03500.
- (1E)-4-Oxobut-1-ene-1,2,4-tricarboxylate => 4-Carboxy-4-hydroxy-2-oxoadipate. 4-Carboxy-4-hydroxy-2-oxoadipate <=> (1E)-4-Oxobut-1-ene-1,2,4-tricarboxylate + H2O (R04478, EC 4.2.1.83). Catalysed by 4-oxalmesaconate hydratase: XJ27_14475.
- 4-Carboxy-4-hydroxy-2-oxoadipate <=> Oxaloacetate + Pyruvate (R00350, EC 4.1.3.17). Catalysed by 4-hydroxy-4-methyl-2-oxoglutarate aldolase: XJ27_14465.
- (1E)-4-Oxobut-1-ene-1,2,4-tricarboxylate <=> (1E,3E)-4-Hydroxybuta-1,3-diene-1,2,4-tricarboxylate (R07839, EC 5.3.2.8). Catalysed by 4-oxalomesaconate tautomerase: XJ27_14470.
